Gut microbiome atlas model msp_1052: Fluorobenzoate degradation
Organism: Bacteroidales bacterium 52 46 (metagenomic species pangenome msp_1052)
5 reactions.
The model file names no subsystems; reactions are grouped by the subsystem or pathway that their identifiers have in BiGG, VMH, KEGG or MetaCyc, so a group may be only a fragment of its pathway.

1. 2-fluorobenzoate,NADH:oxygen oxidoreductase (1,2-hydroxylating), EC 1.14.12.10
   NADH + O2 + H+ + 2-Fluorobenzoate -> NAD + 2-Fluorocyclohexadiene-cis,cis-1,2-diol-1-carboxylate  (cytosol)

2. 2-fluorobenzoate,NADH:oxygen oxidoreductase (1,2-hydroxylating), EC 1.14.12.10
   NADH + O2 + H+ + 2-Fluorobenzoate -> NAD + 6-Fluorocyclohexadiene-cis,cis-1,2-diol-1-carboxylate  (cytosol)

3. 3-fluorobenzoate,NADH:oxygen oxidoreductase (1,2-hydroxylating), EC 1.14.12.10
   NADH + O2 + H+ + 3-Fluorobenzoate -> NAD + 3-Fluorocyclohexadiene-cis,cis-1,2-diol-1-carboxylate  (cytosol)

4. 3-fluorobenzoate,NADH:oxygen oxidoreductase (1,2-hydroxylating), EC 1.14.12.10
   NADH + O2 + H+ + 3-Fluorobenzoate -> NAD + 5-Fluorocyclohexadiene-cis,cis-1,2-diol-1-carboxylate  (cytosol)

5. 4-fluorobenzoate,NADH:oxygen oxidoreductase (1,2-hydroxylating), EC 1.14.12.10
   NADH + O2 + H+ + 4-Fluorobenzoate -> NAD + 4-Fluorocyclohexadiene-cis,cis-1,2-diol-1-carboxylate  (cytosol)